iECs_1301 (pascalaldo/bigg_models_data): Transport, Outer Membrane Porin (part 1 of 2)
Organism: an organism or community that the file does not name
288 reactions and 8 genes.
The model file names no subsystems; reactions are grouped by the subsystem or pathway that their identifiers have in BiGG, VMH, KEGG or MetaCyc, so a group may be only a fragment of its pathway.

1. (R)-Propane-1,2-diol transport via diffusion (extracellular to periplasm)
   (R)-Propane-1,2-diol [extracellular space] <-> (R)-Propane-1,2-diol [periplasm]
   Genes: ECs0268 or ECs1012 or ompN or ECs3104

2. (S)-Propane-1,2-diol transport via diffusion (extracellular to periplasm)
   (S)-Propane-1,2-diol [extracellular space] <-> (S)-Propane-1,2-diol [periplasm]
   Genes: ECs0268 or ECs1012 or ompN or ECs3104

3. 23cAMP transport via diffusion (extracellular to periplasm)
   2',3'-Cyclic AMP [extracellular space] <-> 2',3'-Cyclic AMP [periplasm]
   Genes: ECs0268 or ECs1012 or ompN or ECs3104

4. 23cCMP transport via diffusion (extracellular to periplasm)
   2',3'-Cyclic CMP [extracellular space] <-> 2',3'-Cyclic CMP [periplasm]
   Genes: ECs0268 or ECs1012 or ompN or ECs3104

5. 23cGMP transport via diffusion (extracellular to periplasm)
   2',3'-Cyclic GMP [extracellular space] <-> 2',3'-Cyclic GMP [periplasm]
   Genes: ECs0268 or ECs1012 or ompN or ECs3104

6. 23cUMP transport via diffusion (extracellular to periplasm)
   2',3'-Cyclic UMP [extracellular space] <-> 2',3'-Cyclic UMP [periplasm]
   Genes: ECs0268 or ECs1012 or ompN or ECs3104

7. 2,3-diaminopropionate transport via diffusion
   2,3-diaminopropionate [extracellular space] <-> 2,3-diaminopropionate [periplasm]
   Genes: ECs0268 or ECs1012 or ompN or ECs3104

8. meso-2,6-Diaminoheptanedioate transport via diffusion (extracellular to periplasm)
   meso-2,6-Diaminoheptanedioate [extracellular space] <-> meso-2,6-Diaminoheptanedioate [periplasm]
   Genes: ECs0268 or ECs1012 or ompN or ECs3104

9. dihydroxyphenylacetaldehyde transport via diffusion (extracellular to periplasm)
   3,4-Dihydroxyphenylacetaldehyde [extracellular space] <-> 3,4-Dihydroxyphenylacetaldehyde [periplasm]
   Genes: ECs0268 or ECs1012 or ompN or ECs3104

10. 3AMP transport via diffusion (extracellular to periplasm)
   3'-AMP [extracellular space] <-> 3'-AMP [periplasm]
   Genes: ECs0268 or ECs1012 or ompN or ECs3104

11. 3CMP transport via diffusion (extracellular to periplasm)
   3'-cmp [extracellular space] <-> 3'-cmp [periplasm]
   Genes: ECs0268 or ECs1012 or ompN or ECs3104

12. 3GMP transport via diffusion (extracellular to periplasm)
   3'-GMP [extracellular space] <-> 3'-GMP [periplasm]
   Genes: ECs1012 or ompN or ECs3104 or ECs0268

13. 3-hydroxypropionate transport via diffusion (extracellular to periplasm)
   3-Hydroxypropanoate [extracellular space] <-> 3-Hydroxypropanoate [periplasm]
   Genes: ompN or ECs1012 or ECs3104 or ECs0268

14. LalaDgluMdap (tripeptide) transport via diffusion (extracellular to periplasm)
   L-alanine-D-glutamate-meso-2,6-diaminoheptanedioate [extracellular space] <-> L-alanine-D-glutamate-meso-2,6-diaminoheptanedioate [periplasm]
   Genes: ECs0268 or ECs1012 or ompN or ECs3104

15. 3UMP transport via diffusion (extracellular to periplasm)
   3'-UMP [extracellular space] <-> 3'-UMP [periplasm]
   Genes: ECs0268 or ECs1012 or ompN or ECs3104

16. 4-hydroxyphenylacetaldehyde transport via diffusion (extracellular to periplasm)
   4-Hydroxyphenylacetaldehyde [extracellular space] <-> 4-Hydroxyphenylacetaldehyde [periplasm]
   Genes: ECs0268 or ECs1012 or ompN or ECs3104

17. LalaDgluMdapDala (pentapeptide) transport via diffusion (extracellular to periplasm)
   L-alanine-D-glutamate-meso-2,6-diaminoheptanedioate-D-alanine [extracellular space] <-> L-alanine-D-glutamate-meso-2,6-diaminoheptanedioate-D-alanine [periplasm]
   Genes: ECs0268 or ECs1012 or ompN or ECs3104

18. 5-Dehydro-D-gluconate transport via diffusion (extracellular to periplasm)
   5-Dehydro-D-gluconate [extracellular space] <-> 5-Dehydro-D-gluconate [periplasm]
   Genes: ECs0268 or ECs1012 or ECs3104 or ompN

19. 5-Methylthio-D-ribose transport via proton diffusion (extracellular to periplasm)
   5-Methylthio-D-ribose [extracellular space] <-> 5-Methylthio-D-ribose [periplasm]
   Genes: ompN or ECs1012 or ECs3104 or ECs0268

20. 4-aminobutyrate transport via diffusion (extracellular to periplasm)
   4-Aminobutanoate [extracellular space] <-> 4-Aminobutanoate [periplasm]
   Genes: ECs0268 or ECs1012 or ompN or ECs3104

21. acetoacetate transport via diffusion (extracellular to periplasm)
   Acetoacetate [extracellular space] <-> Acetoacetate [periplasm]
   Genes: ECs0268 or ECs1012 or ompN or ECs3104

22. acetaldehyde transport via diffusion (extracellular to periplasm)
   Acetaldehyde [extracellular space] <-> Acetaldehyde [periplasm]
   Genes: ECs0268 or ECs1012 or ompN or ECs3104

23. N-acetyl-D-galactosamine 1-phosphate transport via diffusion (extracellular to periplasm)
   N-Acetyl-D-galactosamine 1-phosphate [extracellular space] <-> N-Acetyl-D-galactosamine 1-phosphate [periplasm]
   Genes: ECs0268 or ECs1012 or ompN or ECs3104

24. N-acetyl-D-galactosamine transport via diffusion (extracellular to periplasm)
   N-Acetyl-D-galactosamine [extracellular space] <-> N-Acetyl-D-galactosamine [periplasm]
   Genes: ECs0268 or ECs1012 or ompN or ECs3104

25. N-acetyl-D-glucosamine 1-phosphate transport via diffusion (extracellular to periplasm)
   N-Acetyl-D-glucosamine 1-phosphate [extracellular space] <-> N-Acetyl-D-glucosamine 1-phosphate [periplasm]
   Genes: ECs0268 or ECs1012 or ompN or ECs3104

26. N-Acetyl-D-glucosamine transport via diffusion (extracellular to periplasm)
   N-Acetyl-D-glucosamine [extracellular space] <-> N-Acetyl-D-glucosamine [periplasm]
   Genes: ECs0268 or ECs1012 or ompN or ECs3104

27. N-acetyl-D-mannosamine transport via diffusion (extracellular to periplasm)
   N-Acetyl-D-mannosamine [extracellular space] <-> N-Acetyl-D-mannosamine [periplasm]
   Genes: ECs0268 or ECs1012 or ompN or ECs3104

28. N-acetylmuramate transport via diffusion (extracellular to periplasm)
   N-Acetylmuramate [extracellular space] -> N-Acetylmuramate [periplasm]
   Genes: ECs0268 or ECs1012 or ompN or ECs3104

29. O-Acetyl-L-serine transport via diffusion (extracellular to periplasm)
   O-Acetyl-L-serine [extracellular space] <-> O-Acetyl-L-serine [periplasm]
   Genes: ompN or ECs3104 or ECs0268 or ECs1012

30. Acetate transport via diffusion (extracellular to periplasm)
   Acetate [extracellular space] <-> Acetate [periplasm]
   Genes: ECs0268 or ECs1012 or ompN or ECs3104

31. adenine transport via diffusion (extracellular to periplasm)
   Adenine [extracellular space] <-> Adenine [periplasm]
   Genes: ECs0268 or ECs1012 or ompN or ECs3104

32. agmatine transport via diffusion (extracellular to periplasm)
   Agmatine [extracellular space] <-> Agmatine [periplasm]
   Genes: ECs0268 or ECs1012 or ompN or ECs3104

33. alpha-ketoglutarate transport via diffusion (extracellular to periplasm)
   2-Oxoglutarate [extracellular space] <-> 2-Oxoglutarate [periplasm]
   Genes: ECs0268 or ECs1012 or ompN or ECs3104

34. D-alanyl-D-alanine (DalaDala) transport via diffusion (extracellular to periplasm)
   D-Alanyl-D-alanine [extracellular space] <-> D-Alanyl-D-alanine [periplasm]
   Genes: ECs0268 or ECs1012 or ompN or ECs3104

35. L-alanine transport via diffusion (extracellular to periplasm)
   L-Alanine [extracellular space] <-> L-Alanine [periplasm]
   Genes: ECs0268 or ECs1012 or ompN or ECs3104

36. allantoin transport via diffusion (extracellular to periplasm)
   Allantoin [extracellular space] <-> Allantoin [periplasm]
   Genes: ECs0268 or ECs1012 or ompN or ECs3104

37. Allose transport via diffusion (extracellular to periplasm)
   D-Allose [extracellular space] <-> D-Allose [periplasm]
   Genes: ECs0268 or ECs1012 or ompN or ECs3104

38. AMP transport via diffusion (extracellular to periplasm)
   AMP [extracellular space] <-> AMP [periplasm]
   Genes: ECs3104 or ECs1012 or ompN or ECs0268

39. GlcNAc-anhMurNAc transport via diffusion (extracellular to periplasm)
   N-Acetyl-D-glucosamine(anhydrous)N-Acetylmuramic acid [extracellular space] <-> N-Acetyl-D-glucosamine(anhydrous)N-Acetylmuramic acid [periplasm]
   Genes: ECs0268 or ECs1012 or ompN or ECs3104

40. arbutin transport via diffusion (extracellular to periplasm)
   Arbutin [extracellular space] -> Arbutin [periplasm]
   Genes: ECs3104 or ompN or ECs0268 or ECs1012

41. L-arabinose transport via diffusion (extracellular to periplasm)
   L-Arabinose [extracellular space] <-> L-Arabinose [periplasm]
   Genes: ECs0268 or ECs1012 or ompN or ECs3104

42. L-arginine transport via diffusion (extracellular to periplasm)
   L-Arginine [extracellular space] <-> L-Arginine [periplasm]
   Genes: ECs0268 or ECs1012 or ompN or ECs3104

43. L-ascorbate transport via diffusion (extracellular to periplasm)
   L-Ascorbate [extracellular space] <-> L-Ascorbate [periplasm]
   Genes: ECs0268 or ECs1012 or ompN or ECs3104

44. L-asparagine transport via diffusion (extracellular to periplasm)
   L-Asparagine [extracellular space] <-> L-Asparagine [periplasm]
   Genes: ECs0268 or ECs1012 or ompN or ECs3104

45. arsenite transport via diffusion (extracellular to periplasm)
   arsenite [extracellular space] <-> arsenite [periplasm]
   Genes: ECs0268 or ECs1012 or ompN or ECs3104

46. L-aspartate transport via diffusion (extracellular to periplasm)
   L-Aspartate [extracellular space] <-> L-Aspartate [periplasm]
   Genes: ECs0268 or ECs1012 or ompN or ECs3104

47. beta-alanine transport via diffusion (extracellular to periplasm)
   beta-Alanine [extracellular space] <-> beta-Alanine [periplasm]
   Genes: ECs0268 or ECs1012 or ompN or ECs3104

48. Biotin transport via diffusion (extracellular to periplasm)
   Biotin [extracellular space] <-> Biotin [periplasm]
   Genes: ECs3104 or ompN or ECs0268 or ECs1012

49. butanesulfonate transport via diffusion (extracellular to periplasm)
   butanesulfonate [extracellular space] <-> butanesulfonate [periplasm]
   Genes: ECs0268 or ECs1012 or ompN or ECs3104

50. Butyrate transport via diffusion (extracellular to periplasm)
   Butyrate (n-C4:0) [extracellular space] <-> Butyrate (n-C4:0) [periplasm]
   Genes: ECs0268 or ECs1012 or ompN or ECs3104

51. calcium (Ca+2) transport via diffusion (extracellular to periplasm), EC 3.6.3.8
   Calcium [extracellular space] <-> Calcium [periplasm]
   Genes: ECs0268 or ECs1012 or ompN or ECs3104

52. cadmium (Cd+2) transport via diffusion (extracellular to periplasm)
   Cadmium [extracellular space] <-> Cadmium [periplasm]
   Genes: ECs0268 or ECs1012 or ompN or ECs3104

53. L-Cysteinylglycine transport via diffusion (extracellular to periplasm)
   Cys-Gly [extracellular space] <-> Cys-Gly [periplasm]
   Genes: ECs0268 or ECs1012 or ompN or ECs3104

54. choline transport via diffusion (extracellular to periplasm)
   Choline [extracellular space] <-> Choline [periplasm]
   Genes: ECs0268 or ECs1012 or ompN or ECs3104

55. chitobiose transport via diffusion (extracellular to periplasm)
   N,N'-diacetylchitobiose [extracellular space] <-> N,N'-diacetylchitobiose [periplasm]
   Genes: ECs3104 or ECs1012 or ompN or ECs0268

56. citrate transport via diffusion (extracellular to periplasm)
   Citrate [extracellular space] <-> Citrate [periplasm]
   Genes: ECs0268 or ECs1012 or ompN or ECs3104

57. chloride (Cl-1) transport via diffusion (extracellular to periplasm)
   Chloride [extracellular space] <-> Chloride [periplasm]
   Genes: ECs0268 or ECs1012 or ompN or ECs3104

58. CMP transport via diffusion (extracellular to periplasm)
   CMP [extracellular space] <-> CMP [periplasm]
   Genes: ECs0268 or ECs1012 or ompN or ECs3104

59. Chloramphenicol transport via diffusion (extracellular to periplasm)
   Chloramphenicol [extracellular space] <-> Chloramphenicol [periplasm]
   Genes: ompN or ECs3104 or ECs1012 or ECs0268

60. CO2 transport via diffusion (extracellular to periplasm)
   CO2 [extracellular space] <-> CO2 [periplasm]
   Genes: ECs0268 or ECs1012 or ompN or ECs3104

61. cobalt (Co+2) transport via diffusion (extracellular to periplasm)
   Co2+ [extracellular space] <-> Co2+ [periplasm]
   Genes: ECs0268 or ECs1012 or ompN or ECs3104

62. D-carnitine transport via diffusion (extracellular to periplasm)
   D-Carnitine [extracellular space] <-> D-Carnitine [periplasm]
   Genes: ompN or ECs3104 or ECs1012 or ECs0268

63. L-carnitine transport via diffusion (extracellular to periplasm)
   L-Carnitine [extracellular space] <-> L-Carnitine [periplasm]
   Genes: ECs0268 or ECs1012 or ompN or ECs3104

64. cytosine transport via diffusion (extracellular to periplasm)
   Cytosine [extracellular space] <-> Cytosine [periplasm]
   Genes: ECs0268 or ECs1012 or ompN or ECs3104

65. copper (Cu+2) transport via diffusion (extracellular to periplasm)
   Cu2+ [extracellular space] <-> Cu2+ [periplasm]
   Genes: ECs3104 or ECs0268 or ECs1012 or ompN

66. copper (Cu+1) transport via diffusion (extracellular to periplasm)
   Cu+ [extracellular space] <-> Cu+ [periplasm]
   Genes: ECs0268 or ECs1012 or ompN or ECs3104

67. Cyanide transport via diffusion (extracellular to periplasm)
   Hydrogen cyanide [extracellular space] <-> Hydrogen cyanide [periplasm]
   Genes: ECs0268 or ECs1012 or ompN or ECs3104

68. Cyanate transport via diffusion (extracellular to periplasm)
   Cyanate [extracellular space] <-> Cyanate [periplasm]
   Genes: ECs0268 or ECs1012 or ompN or ECs3104

69. D-cysteine transport via diffusion (extracellular to periplasm)
   D-Cysteine [extracellular space] <-> D-Cysteine [periplasm]
   Genes: ECs0268 or ECs1012 or ompN or ECs3104

70. L-cysteine transport via diffusion (extracellular to periplasm)
   L-Cysteine [extracellular space] <-> L-Cysteine [periplasm]
   Genes: ECs0268 or ECs1012 or ompN or ECs3104

71. cytidine transport via diffusion (extracellular to periplasm)
   Cytidine [extracellular space] <-> Cytidine [periplasm]
   Genes: ECs0268 or ECs1012 or ompN or ECs3104

72. D-Alanine transport via diffusion (extracellular to periplasm)
   D-Alanine [extracellular space] <-> D-Alanine [periplasm]
   Genes: ECs0268 or ECs1012 or ompN or ECs3104

73. dAMP transport via diffusion (extracellular to periplasm)
   dAMP [extracellular space] <-> dAMP [periplasm]
   Genes: ECs0268 or ECs1012 or ompN or ECs3104

74. 1,5-Diaminopentane transport via diffusion (extracellular to periplasm)
   1,5-Diaminopentane [extracellular space] <-> 1,5-Diaminopentane [periplasm]
   Genes: ECs0268 or ECs1012 or ompN or ECs3104

75. Decanoate transport via diffusion (extracellular to periplasm)
   Decanoate (n-C10:0) [extracellular space] <-> Decanoate (n-C10:0) [periplasm]
   Genes: ECs0268 or ECs1012 or ompN or ECs3104

76. dCMP transport via diffusion (extracellular to periplasm)
   dCMP [extracellular space] <-> dCMP [periplasm]
   Genes: ECs0268 or ECs1012 or ompN or ECs3104

77. 2-dehydro-3-deoxy-D-gluconate transport via diffusion (extracellular to periplasm)
   2-Dehydro-3-deoxy-D-gluconate [extracellular space] <-> 2-Dehydro-3-deoxy-D-gluconate [periplasm]
   Genes: ECs1012 or ompN or ECs3104 or ECs0268

78. dGMP transport via diffusion (extracellular to periplasm)
   dGMP [extracellular space] <-> dGMP [periplasm]
   Genes: ECs0268 or ECs1012 or ompN or ECs3104

79. deoxyguanosine transport via diffusion (extracellular to periplasm)
   Deoxyguanosine [extracellular space] <-> Deoxyguanosine [periplasm]
   Genes: ECs0268 or ECs1012 or ompN or ECs3104

80. Dihydroxyacetone transport via diffusion (extracellular to periplasm)
   Dihydroxyacetone [extracellular space] <-> Dihydroxyacetone [periplasm]
   Genes: ECs0268 or ECs1012 or ompN or ECs3104

81. dIMP transport via diffusion (extracellular to periplasm)
   dIMP [extracellular space] <-> dIMP [periplasm]
   Genes: ECs0268 or ECs1012 or ompN or ECs3104

82. deoxyinosine transport via diffusion (extracellular to periplasm)
   Deoxyinosine [extracellular space] <-> Deoxyinosine [periplasm]
   Genes: ECs0268 or ECs1012 or ompN or ECs3104

83. Dimethyl sulfoxide transport via diffusion (extracellular to periplasm)
   Dimethyl sulfoxide [extracellular space] <-> Dimethyl sulfoxide [periplasm]
   Genes: ECs0268 or ECs1012 or ompN or ECs3104

84. Dimethyl sulfide transport via diffusion (extracellular to periplasm)
   Dimethyl sulfide [extracellular space] <-> Dimethyl sulfide [periplasm]
   Genes: ECs0268 or ECs1012 or ompN or ECs3104

85. dopamine transport via diffusion (extracellular to periplasm)
   Dopamine [extracellular space] <-> Dopamine [periplasm]
   Genes: ECs0268 or ECs1012 or ompN or ECs3104

86. Doxorubicin transport via diffusion (extracellular to periplasm)
   doxorubicin [extracellular space] <-> doxorubicin [periplasm]
   Genes: ompN or ECs3104 or ECs1012 or ECs0268

87. D-serine transport via diffusion (extracellular to periplasm)
   D-Serine [extracellular space] <-> D-Serine [periplasm]
   Genes: ECs0268 or ECs1012 or ompN or ECs3104

88. dTMP transport via diffusion (extracellular to periplasm)
   dTMP [extracellular space] <-> dTMP [periplasm]
   Genes: ECs0268 or ECs1012 or ompN or ECs3104

89. dUMP transport via diffusion (extracellular to periplasm)
   dUMP [extracellular space] <-> dUMP [periplasm]
   Genes: ECs0268 or ECs1012 or ompN or ECs3104

90. ethanolamine transport via diffusion (extracellular)
   Ethanolamine [extracellular space] <-> Ethanolamine [periplasm]
   Genes: ECs0268 or ECs1012 or ompN or ECs3104

91. ethanesulfonate transport via diffusion (extracellular to periplasm)
   ethanesulfonate [extracellular space] <-> ethanesulfonate [periplasm]
   Genes: ECs0268 or ECs1012 or ompN or ECs3104

92. ethanol transport via diffusion (extracellular to periplasm)
   Ethanol [extracellular space] <-> Ethanol [periplasm]
   Genes: ECs0268 or ECs1012 or ompN or ECs3104

93. fructose 6-phosphate transport via diffusion (extracellular to periplasm)
   D-Fructose 6-phosphate [extracellular space] <-> D-Fructose 6-phosphate [periplasm]
   Genes: ECs0268 or ECs1012 or ompN or ECs3104

94. formaldehyde transport via diffusion (extracellular to periplasm)
   Formaldehyde [extracellular space] <-> Formaldehyde [periplasm]
   Genes: ECs0268 or ECs1012 or ompN or ECs3104

95. iron (II) transport via diffusion (extracellular to periplasm)
   Fe2+ [extracellular space] <-> Fe2+ [periplasm]
   Genes: ECs0268 or ECs1012 or ompN or ECs3104

96. iron (III) transport via diffusion (extracellular to periplasm)
   Fe3+ [extracellular space] <-> Fe3+ [periplasm]
   Genes: ECs0268 or ECs1012 or ompN or ECs3104

97. formate transport via diffusion (extracellular to periplasm)
   Formate [extracellular space] <-> Formate [periplasm]
   Genes: ECs0268 or ECs1012 or ompN or ECs3104

98. fructoselysine transporter via diffusion (extracellular)
   fructoselysine [extracellular space] <-> fructoselysine [periplasm]
   Genes: ECs0268 or ECs1012 or ompN or ECs3104

99. D-fructuronate transport via diffusion (extracellular)
   D-Fructuronate [extracellular space] <-> D-Fructuronate [periplasm]
   Genes: ECs0268 or ECs1012 or ompN or ECs3104

100. D-fructose transport via diffusion (extracellular to periplasm)
   D-Fructose [extracellular space] <-> D-Fructose [periplasm]
   Genes: ECs0268 or ECs1012 or ompN or ECs3104

101. L-fucose transport via diffusion (extracellular to periplasm)
   L-Fucose [extracellular space] <-> L-Fucose [periplasm]
   Genes: ECs0268 or ECs1012 or ompN or ECs3104

102. Fumarate transport via diffusion (extracellular to periplasm)
   Fumarate [extracellular space] <-> Fumarate [periplasm]
   Genes: ECs0268 or ECs1012 or ompN or ECs3104

103. Fusidic acid transport via diffusion (extracellular to periplasm)
   fusidic acid [extracellular space] <-> fusidic acid [periplasm]
   Genes: ompN or ECs3104 or ECs1012 or ECs0268

104. D-glucose 1-phosphate transport via diffusion
   D-Glucose 1-phosphate [extracellular space] <-> D-Glucose 1-phosphate [periplasm]
   Genes: ECs0268 or ECs1012 or ompN or ECs3104

105. glycero-3-phosphocholine transport via diffusion (extracellular to periplasm)
   sn-Glycero-3-phosphocholine [extracellular space] <-> sn-Glycero-3-phosphocholine [periplasm]
   Genes: ECs0268 or ECs1012 or ompN or ECs3104

106. glycero-3-phosphoethanolamine transport via diffusion (extracellular to periplasm)
   sn-Glycero-3-phosphoethanolamine [extracellular space] <-> sn-Glycero-3-phosphoethanolamine [periplasm]
   Genes: ECs1012 or ompN or ECs3104 or ECs0268

107. glycerophoglycerol transport via diffusion (extracellular to periplasm)
   Glycerophosphoglycerol [extracellular space] <-> Glycerophosphoglycerol [periplasm]
   Genes: ECs0268 or ECs1012 or ompN or ECs3104

108. glycero-3-phospho-1-inositol transport via diffusion (extracellular to periplasm)
   sn-Glycero-3-phospho-1-inositol [extracellular space] <-> sn-Glycero-3-phospho-1-inositol [periplasm]
   Genes: ECs0268 or ECs1012 or ompN or ECs3104

109. glycerophosphserine transport via diffusion (extracellular to periplasm)
   Glycerophosphoserine [extracellular space] <-> Glycerophosphoserine [periplasm]
   Genes: ECs0268 or ECs1012 or ompN or ECs3104

110. glucose 6-phosphate transport via diffusion (extracellular to periplasm)
   D-Glucose 6-phosphate [extracellular space] <-> D-Glucose 6-phosphate [periplasm]
   Genes: ECs0268 or ECs1012 or ompN or ECs3104

111. D-galactose 1-phosphate transport via diffusion (extracellular to periplasm)
   alpha-D-Galactose 1-phosphate [extracellular space] <-> alpha-D-Galactose 1-phosphate [periplasm]
   Genes: ECs0268 or ECs1012 or ompN or ECs3104

112. beta D-galactose transport via diffusion (extracellular to periplasm)
   beta D-Galactose [extracellular space] <-> beta D-Galactose [periplasm]
   Genes: ECs0268 or ECs1012 or ompN or ECs3104

113. L-galactonate transport via diffusion (extracellular to periplasm)
   L-Galactonate [extracellular space] <-> L-Galactonate [periplasm]
   Genes: ECs3104 or ompN or ECs1012 or ECs0268

114. D-galactonate transport via diffusion (extracellular to periplasm)
   D-Galactonate [extracellular space] <-> D-Galactonate [periplasm]
   Genes: ECs0268 or ECs1012 or ompN or ECs3104

115. D-galactarte transport via diffusion (extracellular to periplasm)
   D-Galactarate [extracellular space] <-> D-Galactarate [periplasm]
   Genes: ECs0268 or ECs1012 or ompN or ECs3104

116. Galactitol transport via diffusion (extracellular to periplasm)
   Galactitol [extracellular space] <-> Galactitol [periplasm]
   Genes: ECs0268 or ECs1012 or ompN or ECs3104

117. D-galacturonate transport via diffusion (extracellular to periplasm)
   D-Galacturonate [extracellular space] <-> D-Galacturonate [periplasm]
   Genes: ECs0268 or ECs1012 or ompN or ECs3104

118. D-galactose transport via diffusion (extracellular to periplasm)
   D-Galactose [extracellular space] <-> D-Galactose [periplasm]
   Genes: ECs0268 or ECs1012 or ompN or ECs3104

119. D-glucosamine 6-phosphate transport via diffusion (extracellular to periplasm)
   D-Glucosamine 6-phosphate [extracellular space] <-> D-Glucosamine 6-phosphate [periplasm]
   Genes: ECs0268 or ECs1012 or ompN or ECs3104

120. D-glucosamine transport via diffusion (extracellular to periplasm)
   D-Glucosamine [extracellular space] <-> D-Glucosamine [periplasm]
   Genes: ECs0268 or ECs1012 or ompN or ECs3104

121. gamma-butyrobetaine transport via diffusion (extracellular to periplasm)
   gamma-butyrobetaine [extracellular space] <-> gamma-butyrobetaine [periplasm]
   Genes: ECs0268 or ECs1012 or ompN or ECs3104

122. GDP transport via diffusion (extracellular to periplasm)
   GDP [extracellular space] <-> GDP [periplasm]
   Genes: ompN or ECs3104 or ECs1012 or ECs0268

123. D-gluconate transport via diffusion (extracellular to periplasm)
   D-Gluconate [extracellular space] <-> D-Gluconate [periplasm]
   Genes: ECs0268 or ECs1012 or ompN or ECs3104

124. D-glucarate transport via diffusion (extracellular to periplasm)
   D-Glucarate [extracellular space] <-> D-Glucarate [periplasm]
   Genes: ECs0268 or ECs1012 or ompN or ECs3104

125. D-glucuronate 1-phosphate transport via diffusion (extracellular to periplasm)
   D-Glucuronate 1-phosphate [extracellular space] <-> D-Glucuronate 1-phosphate [periplasm]
   Genes: ECs0268 or ECs1012 or ompN or ECs3104

126. D-glucuronat transport via diffusion (extracellular to periplasm)
   D-Glucuronate [extracellular space] <-> D-Glucuronate [periplasm]
   Genes: ECs0268 or ECs1012 or ompN or ECs3104

127. glucose transport via diffusion (extracellular to periplasm)
   D-Glucose [extracellular space] <-> D-Glucose [periplasm]
   Genes: ECs0268 or ECs1012 or ompN or ECs3104

128. L-glutamine transport via diffusion (extracellular to periplasm)
   L-Glutamine [extracellular space] <-> L-Glutamine [periplasm]
   Genes: ECs0268 or ECs1012 or ompN or ECs3104

129. L-glutamate transport via diffusion (extracellular to periplasm)
   L-Glutamate [extracellular space] <-> L-Glutamate [periplasm]
   Genes: ECs0268 or ECs1012 or ompN or ECs3104

130. Glyceraldehyde transport via diffusion (extracellular to periplasm)
   D-Glyceraldehyde [extracellular space] <-> D-Glyceraldehyde [periplasm]
   Genes: ECs0268 or ECs1012 or ompN or ECs3104

131. Glycine betaine transport via diffusion (extracellular to periplasm)
   Glycine betaine [extracellular space] <-> Glycine betaine [periplasm]
   Genes: ECs0268 or ECs1012 or ompN or ECs3104

132. Glycerol-2-phosphate transport via diffusion (extracellular to periplasm)
   Glycerol 2-phosphate [extracellular space] <-> Glycerol 2-phosphate [periplasm]
   Genes: ECs3104 or ECs0268 or ECs1012 or ompN

133. Glycerol-3-phosphate transport via diffusion (extracellular to periplasm)
   Glycerol 3-phosphate [extracellular space] <-> Glycerol 3-phosphate [periplasm]
   Genes: ECs0268 or ECs1012 or ompN or ECs3104

134. D-glycerate transport via diffusion (extracellular to periplasm)
   (R)-Glycerate [extracellular space] <-> (R)-Glycerate [periplasm]
   Genes: ECs0268 or ECs1012 or ompN or ECs3104

135. glycolate transport via diffusion (extracellular to periplasm)
   Glycolate [extracellular space] <-> Glycolate [periplasm]
   Genes: ECs0268 or ECs1012 or ompN or ECs3104

136. glycerol transport via diffusion (extracellular to periplasm)
   Glycerol [extracellular space] <-> Glycerol [periplasm]
   Genes: ECs0268 or ECs1012 or ompN or ECs3104

137. Glycine transport via diffusion (extracellular to periplasm)
   Glycine [extracellular space] <-> Glycine [periplasm]
   Genes: ECs0268 or ECs1012 or ompN or ECs3104

138. GMP transport via diffusion (extracellular to periplasm)
   GMP [extracellular space] <-> GMP [periplasm]
   Genes: ompN or ECs3104 or ECs0268 or ECs1012

139. guanosine transport via diffusion (extracellular to periplasm)
   Guanosine [extracellular space] <-> Guanosine [periplasm]
   Genes: ECs0268 or ECs1012 or ompN or ECs3104

140. glutathione (ox) transport via diffusion (extracellular to periplasm)
   Oxidized glutathione [extracellular space] <-> Oxidized glutathione [periplasm]
   Genes: ECs0268 or ECs1012 or ompN or ECs3104

141. glutathione transport via diffusion (extracellular to periplasm)
   Reduced glutathione [extracellular space] <-> Reduced glutathione [periplasm]
   Genes: ECs0268 or ECs1012 or ompN or ECs3104

142. GTP transport via diffusion (extracellular to periplasm)
   GTP [extracellular space] <-> GTP [periplasm]
   Genes: ECs0268 or ECs1012 or ompN or ECs3104